Drug metabolism in Homo sapiens (part 1 of 5)
Subsystem of Model Exported from COBRA Toolbox (h-escoffier/MetabolicMediaLibrary), a genome-scale metabolic model of Homo sapiens. It holds 573 reactions and 55 genes.

1. uptake of 1-OH-midazolam-glucuronide into hepatocytes
   1'-OH-midazolam-glucuronide [extracellular] <=> 1'-OH-midazolam-glucuronide [cytoplasm]
   Evidence: PMID 17498391
   Note: No transport protein identified, however midazolam has high lipophilicity to diffuse accross biological membranes.

2. 1HMDGLUCitr
   1'-OH-midazolam-glucuronide [endoplasmic_reticulum] <=> 1'-OH-midazolam-glucuronide [cytoplasm]

3. beta oxidation of 3-S-hydroxy-pravastatin-CoA to tatranor-CoA derivative in hepatocytes, mitochondria, EC 1.3.99.-, 4.2.1.17, 1.1.1.211, 2.3.1.16
   2 H2O + 2 NAD+ + 2 CoA + 2 FAD + 3'-S-hydroxy-pravastatin-CoA => Oxygen + 2 H+ + 2 NADH + 2 Acetyl Coenzyme A + 2 FADH2 + 3'-S-hydroxy-pravastatin-tetranor-CoA  (mitochondrion)
   Genes: ACADVL or HADHA or HADHB

4. 3HPVSTETCOAitm
   3'-S-hydroxy-pravastatin-tetranor-CoA [mitochondrion] <=> 3'-S-hydroxy-pravastatin-tetranor-CoA [cytoplasm]

5. 3HPVSTETCOAitx
   3'-S-hydroxy-pravastatin-tetranor-CoA [peroxisome] <=> 3'-S-hydroxy-pravastatin-tetranor-CoA [cytoplasm]

6. 3HPVSTEThc
   H2O + 3'-S-hydroxy-pravastatin-tetranor-CoA => H+ + CoA + 3'-S-hydroxy-pravastatin-tetranor  (cytoplasm)

7. efflux of 3-S-hydroxy-pravastatin-tetranor into bile
   H2O [cytoplasm] + ATP [cytoplasm] + 3'-S-hydroxy-pravastatin-tetranor [cytoplasm] => H+ [cytoplasm] + ADP [cytoplasm] + Orthophosphate [cytoplasm] + 3'-S-hydroxy-pravastatin-tetranor [extracellular]
   Genes: ABCC2 or ABCG2 or ABCB11

8. exit of 3-S-hydroxy-pravastatin-tetranor into hepatic vein
   3'-S-hydroxy-pravastatin-tetranor [cytoplasm] <=> 3'-S-hydroxy-pravastatin-tetranor [extracellular]
   Evidence: PMID 1680649, 11192473, 9804052, 16714062, 18563955
   Note: 12 different pravastatin metabolites has been detected in urine in case of humans, after oral administration of pravastatin. However, for this statin, both urine ; biliary excretion exists. Additionally, pravastatin undergoes extensive enterohepatic circulation, when exit is through biliary route.

9. efflux of 3-OH-acetaminophen into hepatic vein
   H2O [cytoplasm] + ATP [cytoplasm] + 3-hydroxy-acetaminophen [cytoplasm] => H+ [cytoplasm] + ADP [cytoplasm] + Orthophosphate [cytoplasm] + 3-hydroxy-acetaminophen [extracellular]
   Evidence: PMID 1026559, 11215692
   Note: The urinary metabolites after a therapeutic dose of paracetamol were identified as free paracetamol, paracetamol sulphate, 3-hydroxy-paracetamol-3-sulphate, 3-methoxy-paracetamol sulphate, paracetamol glucuronide, 3-methoxy-paracetamol glucuronide, paracetamol 3-cysteine conjugate ; paracetamol 3-mercapturate.

10. oxidation of 3-alpha-iso-pravastatin to 5,6-epoxy-3-alpha-iso-pravastatin in hepatocytes, EC 1.14.13.-
   Oxygen + H+ + NADPH + 3-alpha-iso-pravastatin => H2O + NADP+ + 5,6-epoxy-3-alpha-iso-pravastatin  (endoplasmic_reticulum)
   Genes: CYP3A4
   Evidence: PMID 9929499, 1680649, 9804052, 11192474
   Note: CYP3A4 is involved in formation of hydroxy metabolites. Pravastatin yielded 12 different metabolites in urine, when administered orally.

11. 56EPPVSitr
   5,6-epoxy-3-alpha-iso-pravastatin [endoplasmic_reticulum] <=> 5,6-epoxy-3-alpha-iso-pravastatin [cytoplasm]

12. efflux of 5,6-epoxy-3-alpha-iso-pravastatin into bile
   H2O [cytoplasm] + ATP [cytoplasm] + 5,6-epoxy-3-alpha-iso-pravastatin [cytoplasm] => H+ [cytoplasm] + ADP [cytoplasm] + Orthophosphate [cytoplasm] + 5,6-epoxy-3-alpha-iso-pravastatin [extracellular]
   Genes: ABCC2 or ABCG2 or ABCB11

13. exit of 5,6-epoxy-3-alpha-iso-pravastatin into hepatic vein
   5,6-epoxy-3-alpha-iso-pravastatin [cytoplasm] <=> 5,6-epoxy-3-alpha-iso-pravastatin [extracellular]
   Evidence: PMID 1680649, 11192473, 9804052, 16714062, 18563955
   Note: 12 different pravastatin metabolites has been detected in urine in case of humans, after oral administration of pravastatin. However, for this statin, both urine ; biliary excretion exists. Additionally, pravastatin undergoes extensive enterohepatic circulation, when exit is through biliary route.

14. exit of 5-hydroxy-fluvastatin-glucuronide into hepatic vein for excretion in urine
   5-hydroxy-fluvastatin-glucuronide [cytoplasm] <=> 5-hydroxy-fluvastatin-glucuronide [extracellular]
   Evidence: PMID 8104114, 11368292
   Note: Minor amounts of the conjugates of 5- ; 6-hydroxy-fluvastatin as well as the 4,5pentanoic acid derivative, the threo-isomer ; the trans-lactone of fluvastatin were detected in plasma.

15. conversion of 6-beta-carboxy simvastatin lactone to acid form, EC 3.1.1.2
   H2O + 6'-beta-carboxy-simvastatin-lactone form => H+ + 6'-beta-carboxy-simvastatin-acid form  (cytoplasm)
   Genes: PON3
   Evidence: PMID 1976071, 9321523
   Note: 6-beta-carboxy simvastatin acid has 40% inhibitory action as simvastatin acid for HMG-CoA reductase. Also found in biliary excretion.

16. efflux of 6-beta-carboxy-simvastatin-acid form into bile
   H2O [cytoplasm] + ATP [cytoplasm] + 6'-beta-carboxy-simvastatin-acid form [cytoplasm] => H+ [cytoplasm] + ADP [cytoplasm] + Orthophosphate [cytoplasm] + 6'-beta-carboxy-simvastatin-acid form [extracellular]

17. uptake of 6-beta-hydroxy-lovastatin by hepatocytes
   6'-beta-hydroxy-lovastatin lactone form [extracellular] <=> 6'-beta-hydroxy-lovastatin lactone form [cytoplasm]

18. conversion of lactone form of 6-beta-hydroxy-lovastatin to acid form, EC 3.1.1.2
   H2O + 6'-beta-hydroxy-lovastatin lactone form => H+ + 6'-beta-hydroxy-lovastatin-acid form  (cytoplasm)
   Genes: PON3
   Evidence: PMID 7905377
   Note: The principal route of cytochrome P-450 metabolism in rodents, dog, ; human was hydroxylation at the 6-position. The resulting bioactive 6-hydroxy metabolite, an allylic tertiary carbinol, has been shown to be extremely unstable, undergoing a rapid acid-catalyzed rearrangement to its more stable but inactive 3-hydroxy-iso-i45-isomer.

19. acid catalyzed rearrangement of 6-beta-hydroxy-lovastatin-acid form
   6'-beta-hydroxy-lovastatin-acid form => 3'-hydroxy-iso-delta-4',5'-hydroxy acid form of lovastatin  (cytoplasm)
   Evidence: PMID 7905377
   Note: The principal route of cytochrome P-450 metabolism in rodents, dog, ; human was hydroxylation at the 6-position. The resulting bioactive 6-hydroxy metabolite, an allylic tertiary carbinol, has been shown to be extremely unstable, undergoing a rapid acid-catalyzed rearrangement to its more stable but inactive 3-hydroxy-iso-i45-isomer.

20. release of 3-hydroxy-iso-delta-4,5-hydroxy acid form of lovastatin into bile
   H2O [cytoplasm] + ATP [cytoplasm] + 3'-hydroxy-iso-delta-4',5'-hydroxy acid form of lovastatin [cytoplasm] => H+ [cytoplasm] + ADP [cytoplasm] + Orthophosphate [cytoplasm] + 3'-hydroxy-iso-delta-4',5'-hydroxy acid form of lovastatin [extracellular]
   Genes: ABCB1
   Note: for biliary excretion

21. 6HLVSTACIDitr
   6'-beta-hydroxy-lovastatin-acid form [endoplasmic_reticulum] <=> 6'-beta-hydroxy-lovastatin-acid form [cytoplasm]

22. 6HLVSTitr
   6'-beta-hydroxy-lovastatin lactone form [endoplasmic_reticulum] <=> 6'-beta-hydroxy-lovastatin lactone form [cytoplasm]

23. conversion of 6-beta-hydroxy-methyl simvastatin lactone to acid form, EC 3.1.1.2
   H2O + 6'-beta-hydroxy-methyl-simvastatin-lactone form => H+ + 6'-beta-hydroxy-methyl-simvastatin-acid form  (cytoplasm)
   Genes: PON3
   Evidence: PMID 1976071, 9321523
   Note: 6-beta-hydroxy-methyl simvastatin acid has 90% inhibitory capacity as simvastatin acid form for HMG-CoA reductase. Also found in biliary excretion.

24. efflux of 6-beta-hydroxy-methyl-simvastatin-acid into bile
   H2O [cytoplasm] + ATP [cytoplasm] + 6'-beta-hydroxy-methyl-simvastatin-acid form [cytoplasm] => H+ [cytoplasm] + ADP [cytoplasm] + Orthophosphate [cytoplasm] + 6'-beta-hydroxy-methyl-simvastatin-acid form [extracellular]

25. uptake of 6-exomethylene-lovastatin by hepatocytes
   6'-exomethylene-lovastatin lactone form [extracellular] <=> 6'-exomethylene-lovastatin lactone form [cytoplasm]

26. conversion of lactone form of 6-exomethylene-lovastatin to acid form, EC 3.1.1.2
   H2O + 6'-exomethylene-lovastatin lactone form => H+ + 6'-exomethylene-lovastatin-acid form  (cytoplasm)
   Genes: PON3
   Evidence: PMID 9929499, 15772423, 1929403

27. release of 6-exomethylene-lovastatin-acid form into bile
   H2O [cytoplasm] + ATP [cytoplasm] + 6'-exomethylene-lovastatin-acid form [cytoplasm] => H+ [cytoplasm] + ADP [cytoplasm] + Orthophosphate [cytoplasm] + 6'-exomethylene-lovastatin-acid form [extracellular]
   Genes: ABCB1
   Note: for biliary excretion

28. 6MELVACIDitr
   6'-exomethylene-lovastatin-acid form [endoplasmic_reticulum] <=> 6'-exomethylene-lovastatin-acid form [cytoplasm]

29. 6MELVSTitr
   6'-exomethylene-lovastatin lactone form [endoplasmic_reticulum] <=> 6'-exomethylene-lovastatin lactone form [cytoplasm]

30. exit of 6-hydroxy-fluvastatin-glucuronide into hepatic vein for excretion in urine
   6-hydroxy-fluvastatin-glucuronide [cytoplasm] <=> 6-hydroxy-fluvastatin-glucuronide [extracellular]
   Evidence: PMID 8104114, 11368292
   Note: Minor amounts of the conjugates of 5- ; 6-hydroxy-fluvastatin as well as the 4,5pentanoic acid derivative, the threo-isomer ; the trans-lactone of fluvastatin were detected in plasma.

31. efflux of 6-hydroxy-fluvastatin into bile for excretion into faeces
   H2O [cytoplasm] + ATP [cytoplasm] + 6-hydroxy-fluvastatin [cytoplasm] => H+ [cytoplasm] + ADP [cytoplasm] + Orthophosphate [cytoplasm] + 6-hydroxy-fluvastatin [extracellular]

32. oxidation of 3-alpha-iso-pravastatin to 7-hydroxy-3-alpha-iso-pravastatin in hepatocytes, EC 1.14.13.-
   Oxygen + H+ + NADPH + 3-alpha-iso-pravastatin => H2O + NADP+ + 7-hydroxy-3-alpha-iso-pravastatin  (endoplasmic_reticulum)
   Genes: CYP3A4
   Evidence: PMID 9929499, 1680649, 9804052, 11192474
   Note: CYP3A4 is involved in formation of hydroxy metabolites. Pravastatin yielded 12 different metabolites in urine, when administered orally.

33. 7HPVSitr
   7-hydroxy-3-alpha-iso-pravastatin [endoplasmic_reticulum] <=> 7-hydroxy-3-alpha-iso-pravastatin [cytoplasm]

34. efflux of 7-hydroxy-3-alpha-iso-pravastatin into bile
   H2O [cytoplasm] + ATP [cytoplasm] + 7-hydroxy-3-alpha-iso-pravastatin [cytoplasm] => H+ [cytoplasm] + ADP [cytoplasm] + Orthophosphate [cytoplasm] + 7-hydroxy-3-alpha-iso-pravastatin [extracellular]
   Genes: ABCC2 or ABCG2 or ABCB11

35. exit of 7-hydroxy-3-alpha-iso-pravastatin into hepatic vein
   7-hydroxy-3-alpha-iso-pravastatin [cytoplasm] <=> 7-hydroxy-3-alpha-iso-pravastatin [extracellular]
   Evidence: PMID 1680649, 11192473, 9804052, 16714062, 18563955
   Note: 12 different pravastatin metabolites has been detected in urine in case of humans, after oral administration of pravastatin. However, for this statin, both urine ; biliary excretion exists. Additionally, pravastatin undergoes extensive enterohepatic circulation, when exit is through biliary route.

36. uptake of allopurinol by the enterocytes
   H+ [extracellular] + allopurinol [extracellular] => H+ [cytoplasm] + allopurinol [cytoplasm]
   Genes: SLC28A3
   Evidence: PMID 17655371
   Note: concentrative nuceloside transporters transport nucleosides ; their derivatives like allopurinol ; 5-flurouracil, ; are located at the apical surface of the enterocytes

37. oxidation of allopurinol to oxypurinol in hepatocytes, EC 1.17.3.2, 1.2.3.1
   H2O + Oxygen + allopurinol => Hydrogen Peroxide + oxypurinol  (cytoplasm)
   Genes: XDH or AOX1
   Evidence: PMID 17655371
   Note: catalyzed by xanthine oxidase or aldehyde oxidoreductase. Approximately 90mg of oxypurinol formed from 100mg of allopurinol.

38. conjugation of oxypurinol to oxypurinol-1-riboside
   oxypurinol + udp-ribose => H+ + Uridine Diphosphate + oxypurinol-1-riboside  (cytoplasm)

39. release of oxypurinol-1-riboside into hepatic vein
   oxypurinol-1-riboside [cytoplasm] <=> oxypurinol-1-riboside [extracellular]
   Evidence: PMID 17655371
   Note: no gene identified for this transport. However, the ribosides of allopurinol ; oxypurinol, are excreted in urine ;, like oxypurinol, they should accumulate in patients with renal failure. There are, however, no data on the CLR values of the ribosides.

40. conjugation of oxypurinol to oxypurinol-7-riboside
   oxypurinol + udp-ribose => H+ + Uridine Diphosphate + oxypurinol-7-riboside  (cytoplasm)

41. release of oxypurinol-7-riboside into hepatic vein
   oxypurinol-7-riboside [cytoplasm] <=> oxypurinol-7-riboside [extracellular]
   Evidence: PMID 17655371
   Note: no gene identified for this transport. However, the ribosides of allopurinol ; oxypurinol, are excreted in urine ;, like oxypurinol, they should accumulate in patients with renal failure. There are, however, no data on the CLR values of the ribosides.

42. uptake of oxypurinol by hepatocytes
   oxypurinol [extracellular] <=> oxypurinol [cytoplasm]
   Genes: SLC22A7
   Evidence: PMID 17655371
   Note: OAT2 transporter mediated uptake of drugs at the sinusoidal membrane. Operates in an antiport system, however, counter ion species remains unknown.

43. release of oxypurinol into portal blood
   H+ [cytoplasm] + oxypurinol [cytoplasm] <=> H+ [extracellular] + oxypurinol [extracellular]
   Evidence: PMID 17655371
   Note: release into the portal blood, same as allopurinol

44. uptake of allopurinol by the hepatocytes
   allopurinol [extracellular] <=> allopurinol [cytoplasm]
   Genes: SLC22A7
   Evidence: PMID 17655371
   Note: OAT2 transporter mediated uptake of drugs at the sinusoidal membrane. Operates in an antiport system, however, counter ion species remains unknown.

45. uptake of allopurinol by the enterocytes
   Sodium [extracellular] + allopurinol [extracellular] => Sodium [cytoplasm] + allopurinol [cytoplasm]
   Genes: SLC28A1 or SLC28A2 or SLC28A3
   Evidence: PMID 14625347, 17722647
   Note: concentrative nuceloside transporters transport nucleosides ; their derivatives like allopurinol ; 5-flurouracil, ; are located at the apical surface of the enterocytes

46. efflux of AM1Ac-cyclosporine into hepatic vein
   AM1Ac (cyclosporine) [cytoplasm] <=> AM1Ac (cyclosporine) [extracellular]
   Evidence: PMID 1788988, 8361996, 8595701, 3276417

47. efflux of AM1c-glucuronide into bile
   H2O [cytoplasm] + ATP [cytoplasm] + AM1c-glucuronide (cyclosporine) [cytoplasm] => H+ [cytoplasm] + ADP [cytoplasm] + Orthophosphate [cytoplasm] + AM1c-glucuronide (cyclosporine) [extracellular]
   Evidence: PMID 8361996, 8595701, 3276417, 1788988

48. release of S-carboxy ibuprofen glucuronide into hepatic vein
   S-carboxy ibuprofen glucuronide [cytoplasm] <=> S-carboxy ibuprofen glucuronide [extracellular]
   Evidence: PMID 9515184
   Note: In 3 patients with rheumatoid arthritis receiving ibuprofen 600mg daily for 5 weeks, 44% of the dose was excreted in urine within 24 hours; 8% was excreted as hydroxy buprofen ; 28% as carboxy ibuprofen. In 3 males given an oral dose of ibuprofen 200mg, 25% of the dose was excreted as hydroxy ibuprofen (free ; conjugated), 34% as carboxy ibuprofen (free ; conjugated) ; no unchanged ibuprofen could be detected.

49. exit of deoxy-fluvastatin-dinor into hepatic vein for excretion in urine
   deoxy-fluvastatin-dinor [cytoplasm] <=> deoxy-fluvastatin-dinor [extracellular]
   Evidence: PMID 8104114, 11368292
   Note: Minor amounts of the conjugates of 5- ; 6-hydroxy-fluvastatin as well as the 4,5pentanoic acid derivative, the threo-isomer ; the trans-lactone of fluvastatin were detected in plasma.

50. efflux of N-desisopropyl-fluvastatin into bile for excretion into faeces
   H2O [cytoplasm] + ATP [cytoplasm] + N-desisopropyl-fluvastatin [cytoplasm] => H+ [cytoplasm] + ADP [cytoplasm] + Orthophosphate [cytoplasm] + N-desisopropyl-fluvastatin [extracellular]

51. efflux of 31-O-Desmethyl,19-Hydroxy,37, 39-Epoxy-tacrolimus into bile
   H2O [cytoplasm] + ATP [cytoplasm] + 31-O-Desmethyl,19-Hydroxy,37, 39-Epoxy-tacrolimus [cytoplasm] => H+ [cytoplasm] + ADP [cytoplasm] + Orthophosphate [cytoplasm] + 31-O-Desmethyl,19-Hydroxy,37, 39-Epoxy-tacrolimus [extracellular]
   Evidence: PMID 10348790, 17965516, 12190331, 7534100
   Note: During an 11-day period, 78 to 95% of the oral dose was excreted predominantly in the feces (urinary excretion accounted for less than 3% of total radioactivity). In both urine ; feces, only trace amounts of unchanged drug were detected (0.3 ; 0.5%, respectively) indicating extensive metabolism. These data indicate that bile is the principal route of elimination. Renal clearance accounts for less than 1% of the total body clearance, suggesting that renal impairment is unlikely to affect the disposition of tacrolimus. The metabolites found in blood were demethyl-tacrolimus ; demethyl-hydroxy-ta

52. exit of 31-O-Desmethyl,19-Hydroxy,37, 39-Epoxy-tacrolimus into hepatic vein
   31-O-Desmethyl,19-Hydroxy,37, 39-Epoxy-tacrolimus [cytoplasm] => 31-O-Desmethyl,19-Hydroxy,37, 39-Epoxy-tacrolimus [extracellular]
   Evidence: PMID 10348790, 17965516, 12190331, 7534100
   Note: During an 11-day period, 78 to 95% of the oral dose was excreted predominantly in the feces (urinary excretion accounted for less than 3% of total radioactivity). In both urine ; feces, only trace amounts of unchanged drug were detected (0.3 ; 0.5%, respectively) indicating extensive metabolism. These data indicate that bile is the principal route of elimination. Renal clearance accounts for less than 1% of the total body clearance, suggesting that renal impairment is unlikely to affect the disposition of tacrolimus. The metabolites found in blood were demethyl-tacrolimus ; demethyl-hydroxy-ta

53. exit of des-isopropyl-dihydro-fluvastatin-tetranor-glucuronide into hepatic vein for excretion in urine
   des-isopropyl-dihydro-fluvastatin-tetranor-glucuronide [cytoplasm] <=> des-isopropyl-dihydro-fluvastatin-tetranor-glucuronide [extracellular]
   Evidence: PMID 8104114, 11368292
   Note: Minor amounts of the conjugates of 5- ; 6-hydroxy-fluvastatin as well as the 4,5pentanoic acid derivative, the threo-isomer ; the trans-lactone of fluvastatin were detected in plasma.

54. exit of des-isopropyl-dihydro-fluvastatin-tetranor into hepatic vein for excretion in urine
   des-isopropyl-dihydro-fluvastatin-tetranor [cytoplasm] <=> des-isopropyl-dihydro-fluvastatin-tetranor [extracellular]
   Evidence: PMID 8104114, 11368292
   Note: Minor amounts of the conjugates of 5- ; 6-hydroxy-fluvastatin as well as the 4,5pentanoic acid derivative, the threo-isomer ; the trans-lactone of fluvastatin were detected in plasma.

55. efflux of glucuronide-conjugate of 3-methoxy-acetaminophen into hepatic vein
   H2O [cytoplasm] + ATP [cytoplasm] + glucuronide-conjugate of 3-methoxy-acetaminophen [cytoplasm] => H+ [cytoplasm] + ADP [cytoplasm] + Orthophosphate [cytoplasm] + glucuronide-conjugate of 3-methoxy-acetaminophen [extracellular]
   Evidence: PMID 1026559, 11215692
   Note: The urinary metabolites after a therapeutic dose of paracetamol were identified as free paracetamol, paracetamol sulphate, 3-hydroxy-paracetamol-3-sulphate, 3-methoxy-paracetamol sulphate, paracetamol glucuronide, 3-methoxy-paracetamol glucuronide, paracetamol 3-cysteine conjugate ; paracetamol 3-mercapturate.

56. efflux of glucuronide-thiomethyl-acetaminophen conjugate into hepatic vein
   H2O [cytoplasm] + ATP [cytoplasm] + glucuronide-thiomethyl-acetaminophen conjugate [cytoplasm] => H+ [cytoplasm] + ADP [cytoplasm] + Orthophosphate [cytoplasm] + glucuronide-thiomethyl-acetaminophen conjugate [extracellular]
   Evidence: PMID 1026559, 11215692
   Note: The urinary metabolites after a therapeutic dose of paracetamol were identified as free paracetamol, paracetamol sulphate, 3-hydroxy-paracetamol-3-sulphate, 3-methoxy-paracetamol sulphate, paracetamol glucuronide, 3-methoxy-paracetamol glucuronide, paracetamol 3-cysteine conjugate ; paracetamol 3-mercapturate.

57. uptake of ibuprofen-R into hepatocytes
   Urate [cytoplasm] + ibuprofen-R [extracellular] <=> Urate [extracellular] + ibuprofen-R [cytoplasm]
   Evidence: PMID 9918568, 21389119, 10462545, 18309312, 12883891

58. thioesterification of ibuprofen_R in hepatocytes, EC 6.2.1.3
   ATP + CoA + ibuprofen-R => AMP + Diphosphate + ibuprofen-CoA-R form  (cytoplasm)
   Genes: ACSL1
   Evidence: PMID 10725307, 1859831, 8381432, 18988084
   Note: Chiral inversion of ibuprofen from R to S form involves conversion to CoA form, followed by its hydrolysis.

59. chiral conversion of R to S form of iburpofen in hepatocytes, EC 5.1.99.4
   ibuprofen-CoA-R form <=> ibuprofen-CoA-S form  (cytoplasm)
   Genes: AMACR
   Evidence: PMID 8381432, 19949916
   Note: Chiral inversion of ibuprofen from R to S form involves conversion to CoA form, followed by its hydrolysis.

60. hydrolysis of ibuprofen-CoA in hepatocytes, EC 3.1.2.2, 3.1.2.27, 3.1.2.-
   H2O + ibuprofen-CoA-S form => H+ + CoA + ibuprofen-S  (cytoplasm)
   Genes: ACOT2 or ACOT4 or ACOT8 or ACOT11
   Evidence: PMID 9299485
   Note: Chiral inversion of ibuprofen from R to S form involves conversion to CoA form, followed by its hydrolysis.

61. biliary excretion of ibuprofen from hepatocytes
   H2O [cytoplasm] + ATP [cytoplasm] + ibuprofen-S [cytoplasm] => H+ [cytoplasm] + ADP [cytoplasm] + Orthophosphate [cytoplasm] + ibuprofen-S [extracellular]
   Evidence: PMID 20032540

62. uptake of ibuprofen-S into hepatocytes
   Urate [cytoplasm] + ibuprofen-S [extracellular] <=> Urate [extracellular] + ibuprofen-S [cytoplasm]
   Evidence: PMID 9918568, 21389119, 10462545, 18309312, 12883891

63. passive diffusion of ibuprofen_S
   ibuprofen-S [extracellular] <=> ibuprofen-S [cytoplasm]

64. IBUP Sitr
   ibuprofen-S [cytoplasm] <=> ibuprofen-S [endoplasmic_reticulum]

65. glucuronidation of ibuprofen in hepatocytes, EC 2.4.1.17
   Uridine-5'-Diphosphate-Glucuronate + ibuprofen-S => Uridine Diphosphate + ibuprofen acyl glucuronide  (endoplasmic_reticulum)
   Genes: UGT1A3 or UGT1A9 or UGT2B7

66. IBUPGLUCitr
   ibuprofen acyl glucuronide [endoplasmic_reticulum] <=> ibuprofen acyl glucuronide [cytoplasm]

67. uptake of ibuprofen acyl glucuronide into hepatocytes
   ibuprofen acyl glucuronide [extracellular] <=> ibuprofen acyl glucuronide [cytoplasm]
   Note: no evidence foudn for this transport reaction.

68. release of iboprofen acyl glucuronides into the portal blood
   H2O [cytoplasm] + ATP [cytoplasm] + ibuprofen acyl glucuronide [cytoplasm] => H+ [cytoplasm] + ADP [cytoplasm] + Orthophosphate [cytoplasm] + ibuprofen acyl glucuronide [extracellular]
   Evidence: PMID 19889793
   Note: glucuronides usually exit via ABC transporters located at the basolateral surface of enterocytes. MRP3 has been shown to transport glucuronides for paracetamol. However, for ibuprofen the enzyme is not known.

69. oxidation of S-ibuprofen to 1-hydroxy ibuprofen, EC 1.14.13.-
   Oxygen + H+ + NADPH + ibuprofen-S => H2O + NADP+ + 1-hydroxy S-ibuprofen  (endoplasmic_reticulum)
   Genes: CYP2C9

70. glucuronidation of 1-hydroxy ibuprofen, EC 2.4.1.17
   Uridine-5'-Diphosphate-Glucuronate + 1-hydroxy S-ibuprofen => Uridine Diphosphate + 1-hydroxy S-ibuprofen-glucuronide  (endoplasmic_reticulum)
   Genes: UGT1A3 or UGT1A9 or UGT2B7
   Evidence: PMID 9515184
   Note: The results demonstrate that the stereoselectivity in glucuronidation. S-(+)-Ibuprofen was preferentially conjugated. Following oral administration of ibuprofen, approximately 80% of the dose is recovered in urine as the hydroxy ; carboxy metabolites, respectively, as a mixture of conjugated ; unconjugated forms.

71. 1HIBUPGLUitr
   1-hydroxy S-ibuprofen-glucuronide [endoplasmic_reticulum] <=> 1-hydroxy S-ibuprofen-glucuronide [cytoplasm]

72. release of 1-hydroxy S-ibuprofen-glucuronide into hepatic vein
   1-hydroxy S-ibuprofen-glucuronide [cytoplasm] <=> 1-hydroxy S-ibuprofen-glucuronide [extracellular]
   Evidence: PMID 9515184
   Note: In 3 patients with rheumatoid arthritis receiving ibuprofen 600mg daily for 5 weeks, 44% of the dose was excreted in urine within 24 hours; 8% was excreted as hydroxy buprofen ; 28% as carboxy ibuprofen. In 3 males given an oral dose of ibuprofen 200mg, 25% of the dose was excreted as hydroxy ibuprofen (free ; conjugated), 34% as carboxy ibuprofen (free ; conjugated) ; no unchanged ibuprofen could be detected.

73. 1HIBUP Sitr
   1-hydroxy S-ibuprofen [endoplasmic_reticulum] <=> 1-hydroxy S-ibuprofen [cytoplasm]

74. release of 1-hydroxy-ibuprofen into hepatic vein
   1-hydroxy S-ibuprofen [cytoplasm] <=> 1-hydroxy S-ibuprofen [extracellular]
   Evidence: PMID 9515184
   Note: In 3 patients with rheumatoid arthritis receiving ibuprofen 600mg daily for 5 weeks, 44% of the dose was excreted in urine within 24 hours; 8% was excreted as hydroxy buprofen ; 28% as carboxy ibuprofen. In 3 males given an oral dose of ibuprofen 200mg, 25% of the dose was excreted as hydroxy ibuprofen (free ; conjugated), 34% as carboxy ibuprofen (free ; conjugated) ; no unchanged ibuprofen could be detected.

75. oxidation of S-ibuprofen to 2-hydroxy-ibuprofen in heaptocytes, EC 1.14.13.-, 1.14.14.1
   Oxygen + H+ + NADPH + ibuprofen-S => H2O + NADP+ + 2-hydroxy-S-ibuprofen  (endoplasmic_reticulum)
   Genes: CYP2C9 or CYP2C8 or CYP3A4 or CYP2C19
   Evidence: PMID 9296349, 12296989, 18787056

76. glucuronidation of S-2-hydroxy ibuprofen, EC 2.4.1.17
   Uridine-5'-Diphosphate-Glucuronate + 2-hydroxy-S-ibuprofen => Uridine Diphosphate + 2-hydroxy S-ibuprofen-glucuronide  (endoplasmic_reticulum)
   Genes: UGT1A3 or UGT1A9 or UGT2B7
   Evidence: PMID 9515184
   Note: The results demonstrate that the stereoselectivity in glucuronidation. S-(+)-Ibuprofen was preferentially conjugated. Following oral administration of ibuprofen, approximately 80% of the dose is recovered in urine as the hydroxy ; carboxy metabolites, respectively, as a mixture of conjugated ; unconjugated forms.

77. 2HIBUPGLUC Sitr
   2-hydroxy S-ibuprofen-glucuronide [endoplasmic_reticulum] <=> 2-hydroxy S-ibuprofen-glucuronide [cytoplasm]

78. release of 2-hydroxy S-ibuprofen-glucuronide into hepatic vein
   2-hydroxy S-ibuprofen-glucuronide [cytoplasm] <=> 2-hydroxy S-ibuprofen-glucuronide [extracellular]
   Evidence: PMID 9515184
   Note: In 3 patients with rheumatoid arthritis receiving ibuprofen 600mg daily for 5 weeks, 44% of the dose was excreted in urine within 24 hours; 8% was excreted as hydroxy buprofen ; 28% as carboxy ibuprofen. In 3 males given an oral dose of ibuprofen 200mg, 25% of the dose was excreted as hydroxy ibuprofen (free ; conjugated), 34% as carboxy ibuprofen (free ; conjugated) ; no unchanged ibuprofen could be detected.

79. 2HIBUP Sitr
   2-hydroxy-S-ibuprofen [endoplasmic_reticulum] <=> 2-hydroxy-S-ibuprofen [cytoplasm]

80. release of S-2-hydroxy-ibuprofen into hepatic vein
   2-hydroxy-S-ibuprofen [cytoplasm] <=> 2-hydroxy-S-ibuprofen [extracellular]
   Evidence: PMID 9515184
   Note: In 3 patients with rheumatoid arthritis receiving ibuprofen 600mg daily for 5 weeks, 44% of the dose was excreted in urine within 24 hours; 8% was excreted as hydroxy buprofen ; 28% as carboxy ibuprofen. In 3 males given an oral dose of ibuprofen 200mg, 25% of the dose was excreted as hydroxy ibuprofen (free ; conjugated), 34% as carboxy ibuprofen (free ; conjugated) ; no unchanged ibuprofen could be detected.

81. oxidation of S-ibuprofen to 3-hydroxy-ibuprofen in heaptocytes, EC 1.14.13.-, 1.14.14.1
   Oxygen + H+ + NADPH + ibuprofen-S => H2O + NADP+ + 3-hydroxy S-ibuprofen  (endoplasmic_reticulum)
   Genes: CYP2C9 or CYP2C8 or CYP3A4 or CYP2C19
   Evidence: PMID 9296349, 18787056

82. glucuronidation of S-3-hydroxy ibuprofen, EC 2.4.1.17
   Uridine-5'-Diphosphate-Glucuronate + 3-hydroxy S-ibuprofen => Uridine Diphosphate + 3-hydroxy S-ibuprofen-glucuronide  (endoplasmic_reticulum)
   Genes: UGT1A3 or UGT1A9 or UGT2B7
   Evidence: PMID 9515184
   Note: The results demonstrate that the stereoselectivity in glucuronidation. S-(+)-Ibuprofen was preferentially conjugated. Following oral administration of ibuprofen, approximately 80% of the dose is recovered in urine as the hydroxy ; carboxy metabolites, respectively, as a mixture of conjugated ; unconjugated forms.

83. 3HIBUPGLUC Sitr
   3-hydroxy S-ibuprofen-glucuronide [endoplasmic_reticulum] <=> 3-hydroxy S-ibuprofen-glucuronide [cytoplasm]

84. release of 3-hydroxy S-ibuprofen-glucuronide into hepatic vein
   3-hydroxy S-ibuprofen-glucuronide [cytoplasm] <=> 3-hydroxy S-ibuprofen-glucuronide [extracellular]
   Evidence: PMID 9515184
   Note: In 3 patients with rheumatoid arthritis receiving ibuprofen 600mg daily for 5 weeks, 44% of the dose was excreted in urine within 24 hours; 8% was excreted as hydroxy buprofen ; 28% as carboxy ibuprofen. In 3 males given an oral dose of ibuprofen 200mg, 25% of the dose was excreted as hydroxy ibuprofen (free ; conjugated), 34% as carboxy ibuprofen (free ; conjugated) ; no unchanged ibuprofen could be detected.

85. 3HIBUP Sitr
   3-hydroxy S-ibuprofen [endoplasmic_reticulum] <=> 3-hydroxy S-ibuprofen [cytoplasm]

86. release of S-3-hydroxy-ibuprofen into hepatic vein
   3-hydroxy S-ibuprofen [cytoplasm] <=> 3-hydroxy S-ibuprofen [extracellular]
   Evidence: PMID 9515184
   Note: In 3 patients with rheumatoid arthritis receiving ibuprofen 600mg daily for 5 weeks, 44% of the dose was excreted in urine within 24 hours; 8% was excreted as hydroxy buprofen ; 28% as carboxy ibuprofen. In 3 males given an oral dose of ibuprofen 200mg, 25% of the dose was excreted as hydroxy ibuprofen (free ; conjugated), 34% as carboxy ibuprofen (free ; conjugated) ; no unchanged ibuprofen could be detected.

87. oxidation of S-3-hydroxy ibuprofen to S-carboxy ibuprofen, EC 1.14.13.-
   Oxygen + 3-hydroxy S-ibuprofen => H2O + H+ + S-carboxy ibuprofen  (cytoplasm)
   Genes: CYP2C9
   Evidence: PMID 9515184, 12296989, 9296349

88. release of S-carboxy ibuprofen into hepatic vein
   S-carboxy ibuprofen [cytoplasm] <=> S-carboxy ibuprofen [extracellular]
   Evidence: PMID 9515184
   Note: In 3 patients with rheumatoid arthritis receiving ibuprofen 600mg daily for 5 weeks, 44% of the dose was excreted in urine within 24 hours; 8% was excreted as hydroxy buprofen ; 28% as carboxy ibuprofen. In 3 males given an oral dose of ibuprofen 200mg, 25% of the dose was excreted as hydroxy ibuprofen (free ; conjugated), 34% as carboxy ibuprofen (free ; conjugated) ; no unchanged ibuprofen could be detected.

89. CARIBUP Sitr
   S-carboxy ibuprofen [cytoplasm] <=> S-carboxy ibuprofen [endoplasmic_reticulum]

90. glucuronidation of S-carboxy ibuprofen, EC 2.4.1.17
   Uridine-5'-Diphosphate-Glucuronate + S-carboxy ibuprofen => Uridine Diphosphate + S-carboxy ibuprofen glucuronide  (endoplasmic_reticulum)
   Genes: UGT1A3 or UGT1A9 or UGT2B7
   Evidence: PMID 9515184
   Note: The results demonstrate that the stereoselectivity in glucuronidation. S-(+)-Ibuprofen was preferentially conjugated. Following oral administration of ibuprofen, approximately 80% of the dose is recovered in urine as the hydroxy ; carboxy metabolites, respectively, as a mixture of conjugated ; unconjugated forms.

91. CARIBUPGLU Sitr
   S-carboxy ibuprofen glucuronide [cytoplasm] <=> S-carboxy ibuprofen glucuronide [endoplasmic_reticulum]

92. taurine conjugation of S-ibuprofen
   Taurine + ibuprofen-CoA-S form => H+ + CoA + taurine conjugate of S-ibuprofen  (cytoplasm)

93. release of taurine conjugate of S-ibuprofen into hepatic vein
   taurine conjugate of S-ibuprofen [cytoplasm] <=> taurine conjugate of S-ibuprofen [extracellular]
   Evidence: PMID 9515184
   Note: In 3 patients with rheumatoid arthritis receiving ibuprofen 600mg daily for 5 weeks, 44% of the dose was excreted in urine within 24 hours; 8% was excreted as hydroxy buprofen ; 28% as carboxy ibuprofen. In 3 males given an oral dose of ibuprofen 200mg, 25% of the dose was excreted as hydroxy ibuprofen (free ; conjugated), 34% as carboxy ibuprofen (free ; conjugated) ; no unchanged ibuprofen could be detected.

94. passive diffusion of ibuprofen_R
   ibuprofen-R [extracellular] <=> ibuprofen-R [cytoplasm]

95. IBUP Ritr
   ibuprofen-R [cytoplasm] <=> ibuprofen-R [endoplasmic_reticulum]

96. oxidation of R-ibuprofen to 2-hydroxy-ibuprofen in heaptocytes, EC 1.14.13.-, 1.14.14.1
   Oxygen + H+ + NADPH + ibuprofen-R => H2O + NADP+ + 2-hydroxy-R-ibuprofen  (endoplasmic_reticulum)
   Genes: CYP2C9 or CYP2C8 or CYP3A4 or CYP2C19
   Evidence: PMID 9296349, 18787056

97. 2HIBUP Ritr
   2-hydroxy-R-ibuprofen [endoplasmic_reticulum] <=> 2-hydroxy-R-ibuprofen [cytoplasm]

98. release of R-2-hydroxy-ibuprofen into hepatic vein
   2-hydroxy-R-ibuprofen [cytoplasm] <=> 2-hydroxy-R-ibuprofen [extracellular]
   Evidence: PMID 9515184
   Note: In 3 patients with rheumatoid arthritis receiving ibuprofen 600mg daily for 5 weeks, 44% of the dose was excreted in urine within 24 hours; 8% was excreted as hydroxy buprofen ; 28% as carboxy ibuprofen. In 3 males given an oral dose of ibuprofen 200mg, 25% of the dose was excreted as hydroxy ibuprofen (free ; conjugated), 34% as carboxy ibuprofen (free ; conjugated) ; no unchanged ibuprofen could be detected.

99. oxidation of R-ibuprofen to 3-hydroxy-ibuprofen in heaptocytes, EC 1.14.13.-, 1.14.14.1
   Oxygen + H+ + NADPH + ibuprofen-R => H2O + NADP+ + 3-hydroxy R-ibuprofen  (endoplasmic_reticulum)
   Genes: CYP2C9 or CYP2C8 or CYP3A4 or CYP2C19

100. 3HIBUP Ritr
   3-hydroxy R-ibuprofen [endoplasmic_reticulum] <=> 3-hydroxy R-ibuprofen [cytoplasm]

101. release of R-3-hydroxy-ibuprofen into hepatic vein
   3-hydroxy R-ibuprofen [cytoplasm] <=> 3-hydroxy R-ibuprofen [extracellular]
   Evidence: PMID 9515184
   Note: In 3 patients with rheumatoid arthritis receiving ibuprofen 600mg daily for 5 weeks, 44% of the dose was excreted in urine within 24 hours; 8% was excreted as hydroxy buprofen ; 28% as carboxy ibuprofen. In 3 males given an oral dose of ibuprofen 200mg, 25% of the dose was excreted as hydroxy ibuprofen (free ; conjugated), 34% as carboxy ibuprofen (free ; conjugated) ; no unchanged ibuprofen could be detected.

102. oxidation of R-3-hydroxy ibuprofen to R-carboxy ibuprofen, EC 1.14.13.-
   Oxygen + 3-hydroxy R-ibuprofen => H2O + H+ + R-carboxy ibuprofen  (cytoplasm)
   Genes: CYP2C9
   Evidence: PMID 9515184, 12296989, 9296349

103. release of R-carboxy ibuprofen into hepatic vein
   R-carboxy ibuprofen [cytoplasm] <=> R-carboxy ibuprofen [extracellular]
   Evidence: PMID 9515184
   Note: In 3 patients with rheumatoid arthritis receiving ibuprofen 600mg daily for 5 weeks, 44% of the dose was excreted in urine within 24 hours; 8% was excreted as hydroxy buprofen ; 28% as carboxy ibuprofen. In 3 males given an oral dose of ibuprofen 200mg, 25% of the dose was excreted as hydroxy ibuprofen (free ; conjugated), 34% as carboxy ibuprofen (free ; conjugated) ; no unchanged ibuprofen could be detected.

104. uptake of Losartan-E3174 into hepatocytes via diffusion
   Losartan-E3174/ losartan-M6 [extracellular] <=> Losartan-E3174/ losartan-M6 [cytoplasm]
   Evidence: PMID 16029066
   Note: diffusion reaction assumed due to lack of specific transport protein

105. uptake of Losartan-E3174 into hepatocytes
   Chloride [cytoplasm] + Losartan-E3174/ losartan-M6 [extracellular] <=> Chloride [extracellular] + Losartan-E3174/ losartan-M6 [cytoplasm]
   Evidence: PMID 12024214

106. uptake of Losartan-N2-glucuronide / Losartan-M7 into hepatocytes
   Chloride [cytoplasm] + Losartan-N2-glucuronide / Losartan-M7 [extracellular] <=> Chloride [extracellular] + Losartan-N2-glucuronide / Losartan-M7 [cytoplasm]
   Evidence: PMID 12024214

107. uptake of losartan via antiport into enterocytes
   Chloride [cytoplasm] + Losartan [extracellular] <=> Chloride [extracellular] + Losartan [cytoplasm]
   Evidence: PMID 12024214

108. efflux of Torasemide-M1 into hepatic vein
   Chloride [extracellular] + Torasemide-M1 [cytoplasm] <=> Chloride [cytoplasm] + Torasemide-M1 [extracellular]
   Evidence: PMID 9474471, 16934049, 10919840
   Note: In healthy volunteers ; patients with normal renal function, approximately 20% of a dose of torasemide is eliminated unchanged in the urine. The high renal clearance of torasemide indicates that the major part of torasemide is secreted by the proximal tubular anion carrier system. Hence, organic anion antiport mechanism has been assumed for hepatocytes. OAT4 located in the kidney, exchanges organic anions (efflux) for chloride (uptake). In another study, authors found that large variation in the renal clearance of torsemide, which was partially explained by genetic variation in the luminally e